One subsystem of AGORA2 Bacillus cereus Rock3 42, a genome-scale metabolic model of Bacillus cereus Rock3 42, version 2.01: 5 reactions and 8 genes.

1. Dimethylallyltranstransferase, EC 2.5.1.1
   Dimethylallyl diphosphate + Isopentenyl diphosphate → Geranyl diphosphate + Diphosphate  (cytosol)
   Genes: BCERE0021_RS19820 and unknown genes

2. Geranyltranstransferase, EC 2.5.1.10
   Geranyl diphosphate + Isopentenyl diphosphate → Farnesyl diphosphate + Diphosphate  (cytosol)
   Genes: (unknown gene and BCERE0021_RS19820 and unknown genes or BCERE0021_RS19820

3. Farnesyltranstransferase, EC 2.5.1.29
   Farnesyl diphosphate + Isopentenyl diphosphate → 2-trans,6-trans,10-trans-geranylgeranyl diphosphate(3-) + Diphosphate  (cytosol)
   Genes: (BCERE0021_RS07345 or WP_000776082.1) or BCERE0021_RS07335

4. Farnesyltranstransferase (Trans, Trans, Cis-Geranylgeranyl Diphosphate-Generating), EC 2.5.1.-
   Farnesyl diphosphate + Isopentenyl diphosphate → Diphosphate + trans,trans,cis-Geranylgeranyl diphosphate  (cytosol)
   Genes: BCERE0021_RS18320

5. Squalene epoxidase (nad[c])
   H+ + NADH + O2 + squalene → (S)-2,3-epoxysqualene + H2O + NAD+  (cytosol)
   Genes: WP_000082669.1 or WP_000746509.1 or WP_001052024.1

Genes: BCERE0021_RS19820, BCERE0021_RS07345, WP_000776082.1, BCERE0021_RS07335, BCERE0021_RS18320, WP_000082669.1, WP_000746509.1, WP_001052024.1

Subsystem: Cholesterol metabolism